One subsystem of 218496.4 (emmamglass/PATHGENN), a genome-scale metabolic model of Tropheryma whipplei TW08/27: 7 reactions and 9 genes.
The model file names no subsystems; reactions are grouped by the subsystem or pathway that their identifiers have in BiGG, VMH, KEGG or MetaCyc, so a group may be only a fragment of its pathway.
Identifiers like vei:Veis_0353 are KEGG genes, often of other species, which seem to stand in for this genome's matching genes.

1. 2-phenylacetamide amidohydrolase, EC 3.5.1.4
   2-Phenylacetamide + H2O + H+ ⇌ NH3 + PACT  (cytosol)
   Genes: vei:Veis_0353 or lagg:B0E33_10030

2. Phenylacetate-Coa Ligase, EC 6.2.1.30
   PACT + ATP + CoA → Phenylacetyl-CoA + PPi + AMP + 2 H+  (cytosol)
   Genes: dwd:DSCW_47150 or dalk:DSCA_28400

3. Phenylacetyl-Coa:Oxygen Oxidoreductase (1,2-Epoxidizing), EC 1.14.13.149
   NADPH + O2 + H+ + Phenylacetyl-CoA → NADP + 2-(1,2-Epoxy-1,2-dihydrophenyl)acetyl-CoA + H2O  (cytosol)
   Genes: anx:ACH33_08155

4. Caffeoyl-CoA O-methyltransferase, EC 2.1.1.104
   Caffeoyl-CoA + S-Adenosyl-L-methionine ⇌ Feruloyl-CoA + S-Adenosyl-homocysteine + H+  (cytosol)
   Genes: eol:Emtol_3530

5. trans-Cinnamate,NADH:oxygen oxidoreductase (2,3-hydroxylating), EC 1.14.12.19
   (E)-Cinnamate + NADH + O2 + H+ → cis-3-(3-Carboxyethenyl)-3,5-cyclohexadiene-1,2-diol + NAD  (cytosol)
   Genes: twh:TWT_335 or bsb:Bresu_1559

6. 3-phenylpropanoate,NADH:oxygen oxidoreductase (2,3-hydroxylating), EC 1.14.12.19
   Phenylpropanoate + NADH + O2 + H+ → cis-3-(3-carboxyethyl)-3,5-cyclohexadiene-1,2-diol + NAD  (cytosol)
   Genes: twh:TWT_335 or bsb:Bresu_1559

7. Phenylalanine Transaminase, EC 2.6.1.1, 2.6.1.5, 2.6.1.57
   Phenylpyruvate + L-Glutamate ⇌ L-Phenylalanine + 2-Oxoglutarate  (cytosol)
   Genes: hea:HL652_14430

Subsystem: Phenylalanine metabolism